Cardiolipin Biosynthesis CL(i-13:0/i-22:0/i-24:0/18:2(9Z,11Z)) (SMP0060484, PW061434)

Organism: Homo sapiens
Category: Metabolite Pathway / Disease

Description:
Cardiolipin (CL) is an important component of the inner mitochondrial membrane where it constitutes about 20% of the total lipid composition. It is essential for the optimal function of numerous enzymes that are involved in mitochondrial energy metabolism. (Wikipedia) Cardiolipin biosynthesis occurs mainly in the mitochondria, but there also exists an alternative synthesis route for CDP-diacylglycerol that takes place in the endoplasmic reticulum. This second route may supplement this pathway. All membrane-localized enzymes are coloured dark green in the image. First, dihydroxyacetone phosphate (or glycerone phosphate) from glycolysis is used by the cytosolic enzyme glycerol-3-phosphate dehydrogenase [NAD(+)] to synthesize sn-glycerol 3-phosphate. Second, the mitochondrial outer membrane enzyme glycerol-3-phosphate acyltransferase esterifies an acyl-group to the sn-1 position of sn-glycerol 3-phosphate to form 1-acyl-sn-glycerol 3-phosphate (lysophosphatidic acid or LPA). Third, the enzyme 1-acyl-sn-glycerol-3-phosphate acyltransferase converts LPA into phosphatidic acid (PA or 1,2-diacyl-sn-glycerol 3-phosphate) by esterifying an acyl-group to the sn-2 position of the glycerol backbone. PA is then transferred to the inner mitochondrial membrane to continue cardiolipin synthesis. Fourth, magnesium-dependent phosphatidate cytidylyltransferase catalyzes the conversion of PA into CDP-diacylglycerol. Fifth, CDP-diacylglycerol--glycerol-3-phosphate 3-phosphatidyltransferase synthesizes phosphatidylglycerophosphate (PGP). Sixth, phosphatidylglycerophosphatase and protein-tyrosine phosphatase dephosphorylates PGP to form phosphatidylglycerol (PG). Last, cardiolipin synthase catalyzes the synthesis of cardiolipin by transferring a phosphatidyl group from a second CDP-diacylglycerol to PG. It requires a divalent metal cation cofactor. Newly synthesized cardiolipins undergo remodeling, a process carried out by the enzyme tafazzin. A mutated tafazzin gene disrupts this post-synthetic remodeling and causes Barth syndrome (BTHS), an X-linked human disease (PMID: 16973164). BTHS patients seem to lack acyl specificity and consequently, many potential cardiolipin species can exist (PMID: 16226238).

Proteins:
Phosphatidate cytidylyltransferase 2 (CDS2, O95674); Cardiolipin synthase (CRLS1, Q9UJA2); CDP-diacylglycerol--glycerol-3-phosphate 3-phosphatidyltransferase, mitochondrial (PGS1, Q32NB8); Glycerol-3-phosphate acyltransferase 1, mitochondrial (GPAM, Q9HCL2); Glycerol-3-phosphate dehydrogenase [NAD(+)], cytoplasmic (GPD1, P21695); Phosphatidylglycerophosphatase and protein-tyrosine phosphatase 1 (PTPMT1, Q8WUK0); 1-acyl-sn-glycerol-3-phosphate acyltransferase epsilon (AGPAT5, Q9NUQ2)

Metabolites:
CDP-DG(i-13:0/i-22:0); CDP-DG(i-24:0/18:2(9Z,11Z)); CL(i-13:0/i-22:0/i-24:0/18:2(9Z,11Z)); Coenzyme A; Cytidine monophosphate; Cytidine triphosphate; Dihydroxyacetone phosphate; Glycerol 3-phosphate; Hydrogen Ion; Isodocosanoyl-CoA; Isotridecanoyl-CoA; LPA(i-13:0/0:0); NAD; NADH; PA(i-13:0/i-22:0); PG(i-13:0/i-22:0); PGP(i-13:0/i-22:0); Phosphate; Pyrophosphate; Water

Reactions:
1. NADH + Dihydroxyacetone phosphate + Hydrogen Ion => NAD + Glycerol 3-phosphate; catalysed by Glycerol-3-phosphate dehydrogenase [NAD(+)], cytoplasmic (GPD1)
2. Isotridecanoyl-CoA + Glycerol 3-phosphate => Coenzyme A + LPA(i-13:0/0:0); catalysed by Glycerol-3-phosphate acyltransferase 1, mitochondrial (GPAM)
3. LPA(i-13:0/0:0) + Isodocosanoyl-CoA => Coenzyme A + PA(i-13:0/i-22:0); catalysed by 1-acyl-sn-glycerol-3-phosphate acyltransferase epsilon (AGPAT5)
4. Cytidine triphosphate + PA(i-13:0/i-22:0) => CDP-DG(i-13:0/i-22:0) + Pyrophosphate; catalysed by Phosphatidate cytidylyltransferase 2 (CDS2); EC 2.7.7.41
5. CDP-DG(i-13:0/i-22:0) + Glycerol 3-phosphate => Cytidine monophosphate + PGP(i-13:0/i-22:0); catalysed by CDP-diacylglycerol--glycerol-3-phosphate 3-phosphatidyltransferase, mitochondrial (PGS1); EC 2.7.8.5
6. Water + PGP(i-13:0/i-22:0) => PG(i-13:0/i-22:0) + Phosphate; catalysed by Phosphatidylglycerophosphatase and protein-tyrosine phosphatase 1 (PTPMT1)
7. CDP-DG(i-24:0/18:2(9Z,11Z)) + PG(i-13:0/i-22:0) => CL(i-13:0/i-22:0/i-24:0/18:2(9Z,11Z)) + Cytidine monophosphate; catalysed by Cardiolipin synthase (CRLS1)

Linked pathways:
Glycolysis via Dihydroxyacetone phosphate

References:
PMID 16678169, PMID 21173190, PMID 22409430, PMID 18238778, PMID 16460752, PMID 24549054, PMID 7772607, PMID 14702039, PMID 17974005